# Metabolic pathways - Paraprevotella clara (part 2 of 5)
KEGG pathway pclr01100
Organism: Paraprevotella clara (Prokaryotes > Bacteria > Bacteroidota > Paraprevotella)
Projected from a reference pathway through KEGG orthologs, so not all of it need apply to this organism.

[Biotin biosynthesis, pimeloyl-ACP/CoA => biotin (module M00123, complete in this genome)]
1) Pimeloyl-[acyl-carrier protein] <=> 8-Amino-7-oxononanoate. Pimeloyl-[acyl-carrier protein] + L-Alanine <=> 8-Amino-7-oxononanoate + Acyl-carrier protein + CO2 (R10124, EC 2.3.1.47). Catalysed by 8-amino-7-oxononanoate synthase: PC1C4_26310.
2) New starting compound: Pimeloyl-CoA <=> 8-Amino-7-oxononanoate. Pimeloyl-CoA + L-Alanine <=> 8-Amino-7-oxononanoate + CoA + CO2 (R03210, EC 2.3.1.47). Catalysed by 8-amino-7-oxononanoate synthase: PC1C4_26310.
3) 8-Amino-7-oxononanoate <=> 7,8-Diaminononanoate. S-Adenosyl-L-methionine + 8-Amino-7-oxononanoate <=> S-Adenosyl-4-methylthio-2-oxobutanoate + 7,8-Diaminononanoate (R03231, EC 2.6.1.62). Catalysed by adenosylmethionine---8-amino-7-oxononanoate aminotransferase: PC1C4_26300.
4) 7,8-Diaminononanoate <=> Dethiobiotin. ATP + 7,8-Diaminononanoate + CO2 <=> ADP + Orthophosphate + Dethiobiotin (R03182, EC 6.3.3.3). Catalysed by dethiobiotin synthetase: bioD (PC1C4_26340).
5) Dethiobiotin <=> Biotin. Dethiobiotin + Sulfur donor + 2 S-Adenosyl-L-methionine + 2 e- + 2 H+ <=> Biotin + 2 L-Methionine + 2 5'-Deoxyadenosine (R01078, EC 2.8.1.6). Catalysed by biotin synthase: PC1C4_15640.

[Galacturonate degradation, bacteria, galacturonate => pyruvate + glyceraldehyde-3P (module M00631, complete in this genome)]
1) D-Galacturonate <=> D-Tagaturonate (R01983, EC 5.3.1.12). Catalysed by glucuronate isomerase: uxaC (PC1C4_13340).
2) D-Tagaturonate <=> D-Altronate. D-Altronate + NAD+ <=> D-Tagaturonate + NADH + H+ (R02555, EC 1.1.1.58). Catalysed by tagaturonate reductase: uxaB (PC1C4_21680).
3) D-Altronate <=> 2-Dehydro-3-deoxy-D-gluconate. D-Altronate <=> 2-Dehydro-3-deoxy-D-gluconate + H2O (R01540, EC 4.2.1.7). Catalysed by altronate hydrolase: PC1C4_21670.
4) 2-Dehydro-3-deoxy-D-gluconate <=> 2-Dehydro-3-deoxy-6-phospho-D-gluconate. ATP + 2-Dehydro-3-deoxy-D-gluconate <=> ADP + 2-Dehydro-3-deoxy-6-phospho-D-gluconate (R01541, EC 2.7.1.45). Catalysed by 2-dehydro-3-deoxygluconokinase: PC1C4_21610.
5) 2-Dehydro-3-deoxy-6-phospho-D-gluconate <=> Pyruvate + D-Glyceraldehyde 3-phosphate. 2-Dehydro-3-deoxy-6-phospho-D-gluconate <=> D-Glyceraldehyde 3-phosphate + Pyruvate (R05605, EC 4.1.2.14). Catalysed by 2-dehydro-3-deoxyphosphogluconate aldolase / (4S)-4-hydroxy-2-oxoglutarate aldolase: PC1C4_21620.

[Adenine ribonucleotide biosynthesis, IMP => ADP,ATP (module M00049, complete in this genome)]
1) IMP <=> N6-(1,2-Dicarboxyethyl)-AMP. GTP + IMP + L-Aspartate <=> GDP + Orthophosphate + N6-(1,2-Dicarboxyethyl)-AMP (R01135, EC 6.3.4.4). Catalysed by adenylosuccinate synthase: purA (PC1C4_01840).
2) N6-(1,2-Dicarboxyethyl)-AMP <=> AMP. N6-(1,2-Dicarboxyethyl)-AMP <=> Fumarate + AMP (R01083, EC 4.3.2.2). Catalysed by adenylosuccinate lyase: PC1C4_00710.
3) AMP <=> ADP. ATP + AMP <=> 2 ADP (R00127, EC 2.7.4.3). Catalysed by adenylate kinase: adk (PC1C4_29230).
4) ADP <=> ATP. ATP + NDP <=> ADP + Nucleoside triphosphate (R00331, EC 2.7.4.6). Catalysed by nucleoside-diphosphate kinase: PC1C4_01310.

[CMP-KDO biosynthesis, ribulose-5P => CMP-KDO (module M00063, complete in this genome)]
1) D-Ribulose 5-phosphate <=> D-Arabinose 5-phosphate. D-Arabinose 5-phosphate <=> D-Ribulose 5-phosphate (R01530, EC 5.3.1.13). Catalysed by arabinose-5-phosphate isomerase: kpsF (PC1C4_18090).
2) D-Arabinose 5-phosphate <=> 3-Deoxy-D-manno-octulosonate 8-phosphate. 3-Deoxy-D-manno-octulosonate 8-phosphate + Orthophosphate <=> Phosphoenolpyruvate + D-Arabinose 5-phosphate + H2O (R03254, EC 2.5.1.55). Catalysed by 2-dehydro-3-deoxyphosphooctonate aldolase (KDO 8-P synthase): kdsA (PC1C4_18080).
3) 3-Deoxy-D-manno-octulosonate 8-phosphate <=> 3-Deoxy-D-manno-octulosonate. 3-Deoxy-D-manno-octulosonate 8-phosphate + H2O <=> 3-Deoxy-D-manno-octulosonate + Orthophosphate (R03350, EC 3.1.3.45). Catalysed by 3-deoxy-D-manno-octulosonate 8-phosphate phosphatase (KDO 8-P phosphatase): PC1C4_15880.
4) 3-Deoxy-D-manno-octulosonate <=> CMP-3-deoxy-D-manno-octulosonate. CTP + 3-Deoxy-D-manno-octulosonate <=> Diphosphate + CMP-3-deoxy-D-manno-octulosonate (R03351, EC 2.7.7.38). Catalysed by 3-deoxy-manno-octulosonate cytidylyltransferase (CMP-KDO synthetase): kdsB (PC1C4_21830).

[C1-unit interconversion, prokaryotes (module M00140, complete in this genome)]
1) Tetrahydrofolate <=> 5,10-Methylenetetrahydrofolate. 5,10-Methylenetetrahydrofolate + Glycine + H2O <=> Tetrahydrofolate + L-Serine (R00945, EC 2.1.2.1). Catalysed by glycine hydroxymethyltransferase: glyA (PC1C4_21750).
2) 5,10-Methylenetetrahydrofolate <=> 5,10-Methenyltetrahydrofolate. 5,10-Methylenetetrahydrofolate + NADP+ <=> 5,10-Methenyltetrahydrofolate + NADPH (R01220, EC 1.5.1.5). Catalysed by methylenetetrahydrofolate dehydrogenase (NADP+) / methenyltetrahydrofolate cyclohydrolase: folD (PC1C4_15300).
3) 5,10-Methenyltetrahydrofolate <=> 10-Formyltetrahydrofolate. 5,10-Methenyltetrahydrofolate + H2O <=> 10-Formyltetrahydrofolate + H+ (R01655, EC 3.5.4.9). Catalysed by methylenetetrahydrofolate dehydrogenase (NADP+) / methenyltetrahydrofolate cyclohydrolase: folD.
4) 10-Formyltetrahydrofolate <=> Tetrahydrofolate. Tetrahydrofolate + Formate + ATP <=> ADP + Orthophosphate + 10-Formyltetrahydrofolate (R00943, EC 6.3.4.3). Catalysed by formate--tetrahydrofolate ligase: fhs (PC1C4_21030).

[Isoleucine biosynthesis, pyruvate => 2-oxobutanoate (module M00535, complete in this genome)]
1) Pyruvate <=> (R)-2-Methylmalate. Acetyl-CoA + Pyruvate + H2O <=> (R)-2-Methylmalate + CoA (R07399, EC 2.3.3.21). Catalysed by (R)-citramalate synthase: PC1C4_01990.
2) (R)-2-Methylmalate <=> 2-Methylmaleate. (R)-2-Methylmalate <=> 2-Methylmaleate + H2O (R03896, EC 4.2.1.35). Catalysed by 3-isopropylmalate/(R)-2-methylmalate dehydratase large subunit: leuC (PC1C4_02010); 3-isopropylmalate/(R)-2-methylmalate dehydratase small subunit: PC1C4_02000.
3) 2-Methylmaleate <=> D-erythro-3-Methylmalate. 2-Methylmaleate + H2O <=> D-erythro-3-Methylmalate (R03898, EC 4.2.1.35). Catalysed by 3-isopropylmalate/(R)-2-methylmalate dehydratase large subunit: leuC; 3-isopropylmalate/(R)-2-methylmalate dehydratase small subunit: PC1C4_02000.
4) D-erythro-3-Methylmalate <=> 2-Oxobutanoate. 2-Oxobutanoate + CO2 + NADH + H+ <=> D-erythro-3-Methylmalate + NAD+ (R00994, EC 1.1.1.85). Catalysed by 3-isopropylmalate dehydrogenase: leuB (PC1C4_01980).

[Leucine biosynthesis, 2-oxoisovalerate => 2-oxoisocaproate (module M00432, complete in this genome)]
1) 3-Methyl-2-oxobutanoic acid + Acetyl-CoA <=> alpha-Isopropylmalate. alpha-Isopropylmalate + CoA <=> Acetyl-CoA + 3-Methyl-2-oxobutanoic acid + H2O (R01213, EC 2.3.3.13). Catalysed by 2-isopropylmalate synthase: leuA (PC1C4_02020).
2) alpha-Isopropylmalate => (2R,3S)-3-Isopropylmalate. alpha-Isopropylmalate <=> 2-Isopropylmaleate + H2O (R03968, EC 4.2.1.33). Catalysed by 3-isopropylmalate/(R)-2-methylmalate dehydratase large subunit: leuC; 3-isopropylmalate/(R)-2-methylmalate dehydratase small subunit: PC1C4_02000. Then: (2R,3S)-3-Isopropylmalate <=> 2-Isopropylmaleate + H2O (R04001, EC 4.2.1.33). Catalysed by 3-isopropylmalate/(R)-2-methylmalate dehydratase large subunit: leuC; 3-isopropylmalate/(R)-2-methylmalate dehydratase small subunit: PC1C4_02000.
3) (2R,3S)-3-Isopropylmalate <=> 4-Methyl-2-oxopentanoate. (2R,3S)-3-Isopropylmalate + NAD+ <=> (2S)-2-Isopropyl-3-oxosuccinate + NADH + H+ (R04426, EC 1.1.1.85). Catalysed by 3-isopropylmalate dehydrogenase: leuB. Then: 4-Methyl-2-oxopentanoate + CO2 <=> (2S)-2-Isopropyl-3-oxosuccinate (R01652). Non-enzymatic.

[dTDP-L-Rha biosynthesis, Glc-1P => dTDP-L-Rha (module M00793, complete in this genome)]
1) D-Glucose 1-phosphate <=> dTDP-glucose. dTTP + D-Glucose 1-phosphate <=> Diphosphate + dTDP-glucose (R02328, EC 2.7.7.24). Catalysed by glucose-1-phosphate thymidylyltransferase: PC1C4_28490.
2) dTDP-glucose <=> dTDP-4-oxo-6-deoxy-D-glucose. dTDP-glucose <=> dTDP-4-oxo-6-deoxy-D-glucose + H2O (R06513, EC 4.2.1.46). Catalysed by dTDP-glucose 4,6-dehydratase: PC1C4_28290.
3) dTDP-4-oxo-6-deoxy-D-glucose <=> dTDP-4-dehydro-beta-L-rhamnose (R06514, EC 5.1.3.13). Catalysed by dTDP-4-dehydrorhamnose 3,5-epimerase: PC1C4_28280.
4) dTDP-4-dehydro-beta-L-rhamnose <=> dTDP-L-rhamnose. dTDP-L-rhamnose + NADP+ <=> dTDP-4-dehydro-beta-L-rhamnose + NADPH + H+ (R02777, EC 1.1.1.133). Catalysed by dTDP-4-dehydrorhamnose reductase: PC1C4_23340.

[GDP-DDmanHep biosynthesis, sedoheptulose-7P => GDP-DDmanHep (module M01028, complete in this genome)]
1) Sedoheptulose 7-phosphate <=> D-glycero-alpha-D-manno-Heptose 7-phosphate (R09769, EC 5.3.1.28). Catalysed by D-sedoheptulose 7-phosphate isomerase: gmhA (PC1C4_23780).
2) D-glycero-alpha-D-manno-Heptose 7-phosphate <=> D-glycero-alpha-D-manno-Heptose 1,7-bisphosphate. D-glycero-alpha-D-manno-Heptose 7-phosphate + ATP <=> D-glycero-alpha-D-manno-Heptose 1,7-bisphosphate + ADP (R09770, EC 2.7.1.168). Catalysed by D-glycero-alpha-D-manno-heptose-7-phosphate kinase: PC1C4_23790.
3) D-glycero-alpha-D-manno-Heptose 1,7-bisphosphate <=> D-glycero-alpha-D-manno-Heptose 1-phosphate. D-glycero-alpha-D-manno-Heptose 1,7-bisphosphate + H2O <=> D-glycero-alpha-D-manno-Heptose 1-phosphate + Orthophosphate (R09771, EC 3.1.3.83). Catalysed by D-glycero-D-manno-heptose 1,7-bisphosphate phosphatase: gmhB (PC1C4_23760).
4) D-glycero-alpha-D-manno-Heptose 1-phosphate <=> GDP-D-glycero-alpha-D-manno-heptose. D-glycero-alpha-D-manno-Heptose 1-phosphate + GTP <=> GDP-D-glycero-alpha-D-manno-heptose + Diphosphate (R09772, EC 2.7.7.71). Catalysed by D-glycero-alpha-D-manno-heptose 1-phosphate guanylyltransferase: PC1C4_23770.

[Serine biosynthesis, glycerate-3P => serine (module M00020, complete in this genome)]
1) 3-Phospho-D-glycerate <=> 3-Phosphonooxypyruvate. 3-Phospho-D-glycerate + NAD+ <=> 3-Phosphonooxypyruvate + NADH + H+ (R01513, EC 1.1.1.95). Catalysed by D-3-phosphoglycerate dehydrogenase / 2-oxoglutarate reductase: PC1C4_22860.
2) 3-Phosphonooxypyruvate <=> O-Phospho-L-serine. O-Phospho-L-serine + 2-Oxoglutarate <=> 3-Phosphonooxypyruvate + L-Glutamate (R04173, EC 2.6.1.52). Catalysed by phosphoserine aminotransferase: serC (PC1C4_22870).
3) O-Phospho-L-serine <=> L-Serine. O-Phospho-L-serine + H2O <=> L-Serine + Orthophosphate (R00582, EC 3.1.3.3). Catalysed by phosphoserine phosphatase: PC1C4_23010.

[Proline biosynthesis, glutamate => proline (module M00015, complete in this genome)]
1) L-Glutamate <=> L-Glutamyl 5-phosphate. ATP + L-Glutamate <=> ADP + L-Glutamyl 5-phosphate (R00239, EC 2.7.2.11). Catalysed by glutamate 5-kinase: proB (PC1C4_12330).
2) L-Glutamyl 5-phosphate <=> L-Glutamate 5-semialdehyde. L-Glutamate 5-semialdehyde + Orthophosphate + NADP+ <=> L-Glutamyl 5-phosphate + NADPH + H+ (R03313, EC 1.2.1.41). Catalysed by glutamate-5-semialdehyde dehydrogenase: proA (PC1C4_12340).
3) L-Glutamate 5-semialdehyde <=> (S)-1-Pyrroline-5-carboxylate. L-Glutamate 5-semialdehyde <=> (S)-1-Pyrroline-5-carboxylate + H2O (R03314). Non-enzymatic.
4) (S)-1-Pyrroline-5-carboxylate <=> L-Proline. L-Proline + NADP+ <=> (S)-1-Pyrroline-5-carboxylate + NADPH + H+ (R01251, EC 1.5.1.2). Catalysed by pyrroline-5-carboxylate reductase: proC (PC1C4_12320).

[Phosphatidylethanolamine (PE) biosynthesis, PA => PS => PE (module M00093, complete in this genome)]
1) Phosphatidate <=> CDP-diacylglycerol. CTP + Phosphatidate <=> Diphosphate + CDP-diacylglycerol (R01799, EC 2.7.7.41). Catalysed by phosphatidate cytidylyltransferase: PC1C4_10720.
2) CDP-diacylglycerol <=> Phosphatidylserine. CDP-diacylglycerol + L-Serine <=> CMP + Phosphatidylserine (R01800, EC 2.7.8.8). Catalysed by CDP-diacylglycerol---serine O-phosphatidyltransferase: PC1C4_10290.
3) Phosphatidylserine <=> Phosphatidylethanolamine. Phosphatidylserine <=> Phosphatidylethanolamine + CO2 (R02055, EC 4.1.1.65). Catalysed by phosphatidylserine decarboxylase: psd (PC1C4_10300).

[GDP-Man biosynthesis, Fru-6P => GDP-Man (module M01000, complete in this genome)]
1) D-Fructose 6-phosphate <=> D-Mannose 6-phosphate. D-Mannose 6-phosphate <=> D-Fructose 6-phosphate (R00772, EC 5.3.1.8). Catalysed by mannose-6-phosphate isomerase: PC1C4_28340.
2) D-Mannose 6-phosphate <=> D-Mannose 1-phosphate (R01818, EC 5.4.2.8). Catalysed by phosphomannomutase: PC1C4_02990.
3) D-Mannose 1-phosphate <=> GDP-mannose. GTP + D-Mannose 1-phosphate <=> Diphosphate + GDP-mannose (R00885, EC 2.7.7.13). Catalysed by mannose-1-phosphate guanylyltransferase: PC1C4_07910, PC1C4_22930.

[Cysteine biosynthesis, serine => cysteine (module M00021, complete in this genome)]
1) L-Serine <=> O-Acetyl-L-serine. L-Serine + Acetyl-CoA <=> O-Acetyl-L-serine + CoA (R00586, EC 2.3.1.30). Catalysed by serine O-acetyltransferase: PC1C4_06230.
2) O-Acetyl-L-serine + Hydrogen sulfide <=> L-Cysteine. O-Acetyl-L-serine + Hydrogen sulfide <=> L-Cysteine + Acetate (R00897, EC 2.5.1.47). Catalysed by cysteine synthase: PC1C4_01160.

[Phosphate acetyltransferase-acetate kinase pathway, acetyl-CoA => acetate (module M00579, complete in this genome)]
1) Acetyl-CoA <=> Acetyl phosphate. Acetyl-CoA + Orthophosphate <=> CoA + Acetyl phosphate (R00230, EC 2.3.1.8). Catalysed by phosphate acetyltransferase: PC1C4_12520.
2) Acetyl phosphate <=> Acetate. ATP + Acetate <=> ADP + Acetyl phosphate (R00315, EC 2.7.2.1). Catalysed by acetate kinase: ackA (PC1C4_12510).

[CAM (Crassulacean acid metabolism), light (module M00169, complete in this genome)]
1) (S)-Malate <=> Pyruvate + CO2. (S)-Malate + NADP+ <=> Pyruvate + CO2 + NADPH + H+ (R00216, EC 1.1.1.40). Catalysed by malate dehydrogenase (oxaloacetate-decarboxylating)(NADP+): PC1C4_08940.
2) Pyruvate <=> Phosphoenolpyruvate. ATP + Pyruvate + Orthophosphate <=> AMP + Phosphoenolpyruvate + Diphosphate (R00206, EC 2.7.9.1). Catalysed by pyruvate, orthophosphate dikinase: PC1C4_22580.

[GDP-L-Fuc biosynthesis, GDP-Man => GDP-L-Fuc (module M01016, complete in this genome)]
1) GDP-mannose <=> GDP-4-dehydro-6-deoxy-D-mannose. GDP-mannose <=> GDP-4-dehydro-6-deoxy-D-mannose + H2O (R00888, EC 4.2.1.47). Catalysed by GDPmannose 4,6-dehydratase: gmd (PC1C4_28320).
2) GDP-4-dehydro-6-deoxy-D-mannose <=> GDP-L-fucose. GDP-L-fucose + NADP+ <=> GDP-4-dehydro-6-deoxy-D-mannose + NADPH + H+ (R05692, EC 1.1.1.271). Catalysed by GDP-L-fucose synthase: fcl (PC1C4_28310).

[UDP-ManNAcA biosynthesis, UDP-GlcNAc => UDP-ManNAcA (module M01014, complete in this genome)]
1) UDP-N-acetyl-alpha-D-glucosamine <=> UDP-N-acetyl-D-mannosamine (R00420, EC 5.1.3.14). Catalysed by UDP-N-acetylglucosamine 2-epimerase (non-hydrolysing): PC1C4_28590.
2) UDP-N-acetyl-D-mannosamine <=> UDP-N-acetyl-D-mannosaminouronate. UDP-N-acetyl-D-mannosamine + 2 NAD+ + H2O <=> UDP-N-acetyl-D-mannosaminouronate + 2 NADH + 2 H+ (R03317, EC 1.1.1.336). Catalysed by UDP-N-acetyl-D-mannosaminuronic acid dehydrogenase: PC1C4_28580.

[UDP-Galf biosynthesis, UDP-Glc => UDP-Galf (module M01004, complete in this genome)]
1) UDP-glucose <=> UDP-alpha-D-galactose (R00291, EC 5.1.3.2). Catalysed by UDP-glucose 4-epimerase: PC1C4_21500.
2) UDP-alpha-D-galactose <=> UDP-alpha-D-galactofuranose (R00505, EC 5.4.99.9). Catalysed by UDP-galactopyranose mutase: PC1C4_05170, PC1C4_26250.

[GDP-L-Fuc biosynthesis, L-Fuc => GDP-L-Fuc (module M01001, complete in this genome)]
1) L-Fucose <=> L-Fucose 1-phosphate. ATP + L-Fucose <=> ADP + L-Fucose 1-phosphate (R03161, EC 2.7.1.52). Catalysed by fucokinase / fucose-1-phosphate guanylyltransferase: PC1C4_28300.
2) L-Fucose 1-phosphate <=> GDP-L-fucose. GTP + L-Fucose 1-phosphate <=> Diphosphate + GDP-L-fucose (R01951, EC 2.7.7.30). Catalysed by fucokinase / fucose-1-phosphate guanylyltransferase: PC1C4_28300.

[Pentose phosphate pathway (Pentose phosphate cycle) (module M00004, partly present)]
1) beta-D-Glucose 6-phosphate <=> D-Glucono-1,5-lactone 6-phosphate. Reaction R02736 (zwf), as in step 1 of module M00006. Alternatively: Reaction R10907 (zwf), as in step 1 of module M00006.
2) D-Glucono-1,5-lactone 6-phosphate <=> 6-Phospho-D-gluconate. Reaction R02035 (PC1C4_10540), as in step 2 of module M00006.
3) 6-Phospho-D-gluconate <=> D-Ribulose 5-phosphate. Reaction R01528 (PC1C4_10520), as in step 3 of module M00006. Alternatively: Reaction R10221 (PC1C4_10520), as in step 3 of module M00006.
4) D-Ribulose 5-phosphate <=> D-Xylulose 5-phosphate (R01529, EC 5.1.3.1). Catalysed by ribulose-phosphate 3-epimerase: PC1C4_30010.
5) From the product of step 3: D-Ribulose 5-phosphate <=> D-Ribose 5-phosphate. D-Ribose 5-phosphate <=> D-Ribulose 5-phosphate (R01056, EC 5.3.1.6). Catalysed by ribose 5-phosphate isomerase B: PC1C4_19860.
6) D-Ribose 5-phosphate + D-Xylulose 5-phosphate <=> Sedoheptulose 7-phosphate + D-Glyceraldehyde 3-phosphate. Sedoheptulose 7-phosphate + D-Glyceraldehyde 3-phosphate <=> D-Ribose 5-phosphate + D-Xylulose 5-phosphate (R01641, EC 2.2.1.1). Catalysed by transketolase: PC1C4_19870.
7) Sedoheptulose 7-phosphate + D-Glyceraldehyde 3-phosphate <=> D-Erythrose 4-phosphate + D-Fructose 6-phosphate. Reaction R08575. No gene is listed for this step.
8) D-Erythrose 4-phosphate + D-Xylulose 5-phosphate <=> D-Fructose 6-phosphate + D-Glyceraldehyde 3-phosphate. D-Fructose 6-phosphate + D-Glyceraldehyde 3-phosphate <=> D-Erythrose 4-phosphate + D-Xylulose 5-phosphate (R01067, EC 2.2.1.1). Catalysed by transketolase: PC1C4_19870.
9) D-Fructose 6-phosphate <=> alpha-D-Glucose 6-phosphate. alpha-D-Glucose 6-phosphate <=> D-Fructose 6-phosphate (R13199, EC 5.3.1.9). Catalysed by glucose-6-phosphate isomerase: pgi (PC1C4_14910).
10) alpha-D-Glucose 6-phosphate <=> beta-D-Glucose 6-phosphate (R02739, EC 5.3.1.9). Catalysed by glucose-6-phosphate isomerase: pgi.

[De novo purine biosynthesis, PRPP + glutamine => IMP (module M00048, partly present)]
1) 5-Phospho-alpha-D-ribose 1-diphosphate + L-Glutamine <=> 5-Phosphoribosylamine. 5-Phosphoribosylamine + Diphosphate + L-Glutamate <=> L-Glutamine + 5-Phospho-alpha-D-ribose 1-diphosphate + H2O (R01072, EC 2.4.2.14). Catalysed by amidophosphoribosyltransferase: PC1C4_25110, PC1C4_28240.
2) 5-Phosphoribosylamine <=> 5'-Phosphoribosylglycinamide. ATP + 5-Phosphoribosylamine + Glycine <=> ADP + Orthophosphate + 5'-Phosphoribosylglycinamide (R04144, EC 6.3.4.13). Catalysed by phosphoribosylamine---glycine ligase: purD (PC1C4_06260).
3) 5'-Phosphoribosylglycinamide <=> 5'-Phosphoribosyl-N-formylglycinamide. Formate + ATP + 5'-Phosphoribosylglycinamide <=> ADP + Orthophosphate + 5'-Phosphoribosyl-N-formylglycinamide (R06974, EC 6.3.1.21). Catalysed by phosphoribosylglycinamide formyltransferase 2: purT (PC1C4_18460).
4) 5'-Phosphoribosyl-N-formylglycinamide <=> 2-(Formamido)-N1-(5'-phosphoribosyl)acetamidine. ATP + 5'-Phosphoribosyl-N-formylglycinamide + L-Glutamine + H2O <=> ADP + Orthophosphate + 2-(Formamido)-N1-(5'-phosphoribosyl)acetamidine + L-Glutamate (R04463, EC 6.3.5.3). Catalysed by phosphoribosylformylglycinamidine synthase: purL (PC1C4_17950).
5) 2-(Formamido)-N1-(5'-phosphoribosyl)acetamidine <=> Aminoimidazole ribotide. ATP + 2-(Formamido)-N1-(5'-phosphoribosyl)acetamidine <=> ADP + Orthophosphate + Aminoimidazole ribotide (R04208, EC 6.3.3.1). Catalysed by phosphoribosylformylglycinamidine cyclo-ligase: PC1C4_29520.
6) Aminoimidazole ribotide <=> 5-Carboxyamino-1-(5-phospho-D-ribosyl)imidazole. Reaction R07404. No gene is listed for this step.
7) 5-Carboxyamino-1-(5-phospho-D-ribosyl)imidazole <=> 1-(5-Phospho-D-ribosyl)-5-amino-4-imidazolecarboxylate (R07405, EC 5.4.99.18). Catalysed by 5-(carboxyamino)imidazole ribonucleotide mutase: purE (PC1C4_05380).
8) 1-(5-Phospho-D-ribosyl)-5-amino-4-imidazolecarboxylate <=> 1-(5'-Phosphoribosyl)-5-amino-4-(N-succinocarboxamide)-imidazole. ATP + 1-(5-Phospho-D-ribosyl)-5-amino-4-imidazolecarboxylate + L-Aspartate <=> ADP + Orthophosphate + 1-(5'-Phosphoribosyl)-5-amino-4-(N-succinocarboxamide)-imidazole (R04591, EC 6.3.2.6). Catalysed by phosphoribosylaminoimidazole-succinocarboxamide synthase: purC (PC1C4_29460).
9) 1-(5'-Phosphoribosyl)-5-amino-4-(N-succinocarboxamide)-imidazole <=> 1-(5'-Phosphoribosyl)-5-amino-4-imidazolecarboxamide. 1-(5'-Phosphoribosyl)-5-amino-4-(N-succinocarboxamide)-imidazole <=> Fumarate + 1-(5'-Phosphoribosyl)-5-amino-4-imidazolecarboxamide (R04559, EC 4.3.2.2). Catalysed by adenylosuccinate lyase: PC1C4_00710.
10) 1-(5'-Phosphoribosyl)-5-amino-4-imidazolecarboxamide <=> 1-(5'-Phosphoribosyl)-5-formamido-4-imidazolecarboxamide. 10-Formyltetrahydrofolate + 1-(5'-Phosphoribosyl)-5-amino-4-imidazolecarboxamide <=> Tetrahydrofolate + 1-(5'-Phosphoribosyl)-5-formamido-4-imidazolecarboxamide (R04560, EC 2.1.2.3). Catalysed by phosphoribosylaminoimidazolecarboxamide formyltransferase / IMP cyclohydrolase: PC1C4_29180.
11) 1-(5'-Phosphoribosyl)-5-formamido-4-imidazolecarboxamide <=> IMP. IMP + H2O <=> 1-(5'-Phosphoribosyl)-5-formamido-4-imidazolecarboxamide (R01127, EC 3.5.4.10). Catalysed by phosphoribosylaminoimidazolecarboxamide formyltransferase / IMP cyclohydrolase: PC1C4_29180.

[Glycolysis (Embden-Meyerhof pathway), glucose => pyruvate (module M00001, partly present)]
1) alpha-D-Glucose <=> alpha-D-Glucose 6-phosphate. ATP + alpha-D-Glucose <=> ADP + alpha-D-Glucose 6-phosphate (R01786, EC 2.7.1.2). Catalysed by glucokinase: PC1C4_23310.
2) alpha-D-Glucose 6-phosphate <=> D-Fructose 6-phosphate. Reaction R13199 (pgi), as in step 9 of module M00004.
3) D-Fructose 6-phosphate <=> D-Fructose 1,6-bisphosphate. ATP + D-Fructose 6-phosphate <=> ADP + D-Fructose 1,6-bisphosphate (R00756, EC 2.7.1.11). Catalysed by 6-phosphofructokinase 1: pfkA (PC1C4_13940).
4) D-Fructose 1,6-bisphosphate <=> Glycerone phosphate + D-Glyceraldehyde 3-phosphate (R01068, EC 4.1.2.13). Catalysed by fructose-bisphosphate aldolase, class II: PC1C4_29270.
5) Glycerone phosphate <=> D-Glyceraldehyde 3-phosphate. Reaction R01015. No gene is listed for this step.
6) D-Glyceraldehyde 3-phosphate <=> 3-Phospho-D-glyceroyl phosphate. D-Glyceraldehyde 3-phosphate + Orthophosphate + NAD+ <=> 3-Phospho-D-glyceroyl phosphate + NADH + H+ (R01061, EC 1.2.1.12). Catalysed by glyceraldehyde 3-phosphate dehydrogenase (phosphorylating): PC1C4_27100.
7) 3-Phospho-D-glyceroyl phosphate <=> 3-Phospho-D-glycerate. ATP + 3-Phospho-D-glycerate <=> ADP + 3-Phospho-D-glyceroyl phosphate (R01512, EC 2.7.2.3). Catalysed by phosphoglycerate kinase: pgk (PC1C4_18130).
8) 3-Phospho-D-glycerate <=> 2-Phospho-D-glycerate. 2-Phospho-D-glycerate <=> 3-Phospho-D-glycerate (R01518, EC 5.4.2.12). Catalysed by 2,3-bisphosphoglycerate-independent phosphoglycerate mutase: gpmI (PC1C4_08130); 2,3-bisphosphoglycerate-independent phosphoglycerate mutase: PC1C4_11880.
9) 2-Phospho-D-glycerate <=> Phosphoenolpyruvate. 2-Phospho-D-glycerate <=> Phosphoenolpyruvate + H2O (R00658, EC 4.2.1.11). Catalysed by enolase 1/2/3: eno (PC1C4_15150).
10) Phosphoenolpyruvate <=> Pyruvate. ATP + Pyruvate <=> ADP + Phosphoenolpyruvate (R00200, EC 2.7.1.40). Catalysed by pyruvate kinase: PC1C4_03290.

[Reductive pentose phosphate cycle (Calvin cycle) (module M00165, partly present)]
1) CO2 + D-Ribulose 1,5-bisphosphate <=> 3-Phospho-D-glycerate. Reaction R00024. No gene is listed for this step.
2) 3-Phospho-D-glycerate <=> 3-Phospho-D-glyceroyl phosphate. Reaction R01512 (pgk), as in step 7 of module M00001.
3) 3-Phospho-D-glyceroyl phosphate <=> D-Glyceraldehyde 3-phosphate. Reaction R01061 (PC1C4_27100), as in step 6 of module M00001.
4) D-Glyceraldehyde 3-phosphate <=> Glycerone phosphate. Reaction R01015. No gene is listed for this step.
5) D-Glyceraldehyde 3-phosphate + Glycerone phosphate <=> D-Fructose 1,6-bisphosphate. Reaction R01068 (PC1C4_29270), as in step 4 of module M00001.
6) D-Fructose 1,6-bisphosphate <=> D-Fructose 6-phosphate. D-Fructose 1,6-bisphosphate + H2O <=> D-Fructose 6-phosphate + Orthophosphate (R00762, EC 3.1.3.11). Catalysed by fructose-1,6-bisphosphatase III: fbp (PC1C4_24800).
7) D-Fructose 6-phosphate + D-Glyceraldehyde 3-phosphate <=> D-Erythrose 4-phosphate + D-Xylulose 5-phosphate. Reaction R01067 (PC1C4_19870), as in step 8 of module M00004.
8) D-Erythrose 4-phosphate + Glycerone phosphate <=> Sedoheptulose 1,7-bisphosphate. Sedoheptulose 1,7-bisphosphate <=> Glycerone phosphate + D-Erythrose 4-phosphate (R01829, EC 4.1.2.13). Catalysed by fructose-bisphosphate aldolase, class II: PC1C4_29270.
9) From the product of step 7: D-Erythrose 4-phosphate + D-Fructose 6-phosphate <=> Sedoheptulose 7-phosphate + D-Glyceraldehyde 3-phosphate. Reaction R08575. No gene is listed for this step.
10) From the product of step 8: Sedoheptulose 1,7-bisphosphate <=> Sedoheptulose 7-phosphate. Reaction R01845. No gene is listed for this step.
11) Sedoheptulose 7-phosphate + D-Glyceraldehyde 3-phosphate <=> D-Ribose 5-phosphate + D-Xylulose 5-phosphate. Reaction R01641 (PC1C4_19870), as in step 6 of module M00004.
12) D-Ribose 5-phosphate <=> D-Ribulose 5-phosphate. Reaction R01056 (PC1C4_19860), as in step 5 of module M00004.
13) From the product of step 11: D-Xylulose 5-phosphate <=> D-Ribulose 5-phosphate. Reaction R01529 (PC1C4_30010), as in step 4 of module M00004.
14) D-Ribulose 5-phosphate <=> D-Ribulose 1,5-bisphosphate. Reaction R01523. No gene is listed for this step.

[Riboflavin biosynthesis, plants and bacteria, GTP => riboflavin/FMN/FAD (module M00125, partly present)]
1) GTP <=> 2,5-Diamino-6-(5-phospho-D-ribosylamino)pyrimidin-4(3H)-one. GTP + 4 H2O <=> Formate + 2,5-Diamino-6-(5-phospho-D-ribosylamino)pyrimidin-4(3H)-one + 2 Orthophosphate (R00425, EC 3.5.4.25). Catalysed by 3,4-dihydroxy 2-butanone 4-phosphate synthase / GTP cyclohydrolase II: ribBA (PC1C4_09700).
2) 2,5-Diamino-6-(5-phospho-D-ribosylamino)pyrimidin-4(3H)-one <=> 5-Amino-6-(5'-phosphoribosylamino)uracil. 2,5-Diamino-6-(5-phospho-D-ribosylamino)pyrimidin-4(3H)-one + H2O <=> 5-Amino-6-(5'-phosphoribosylamino)uracil + Ammonia (R03459, EC 3.5.4.26). Catalysed by diaminohydroxyphosphoribosylaminopyrimidine deaminase / 5-amino-6-(5-phosphoribosylamino)uracil reductase: PC1C4_03710.
3) 5-Amino-6-(5'-phosphoribosylamino)uracil <=> 5-Amino-6-(5'-phospho-D-ribitylamino)uracil. 5-Amino-6-(5'-phospho-D-ribitylamino)uracil + NADP+ <=> 5-Amino-6-(5'-phosphoribosylamino)uracil + NADPH + H+ (R03458, EC 1.1.1.193). Catalysed by diaminohydroxyphosphoribosylaminopyrimidine deaminase / 5-amino-6-(5-phosphoribosylamino)uracil reductase: PC1C4_03710.
4) 5-Amino-6-(5'-phospho-D-ribitylamino)uracil <=> 5-Amino-6-(1-D-ribitylamino)uracil. Reaction R07280. No gene is listed for this step.
5) New starting compound: D-Ribulose 5-phosphate <=> L-3,4-Dihydroxybutan-2-one 4-phosphate. D-Ribulose 5-phosphate <=> L-3,4-Dihydroxybutan-2-one 4-phosphate + Formate (R07281, EC 4.1.99.12). Catalysed by 3,4-dihydroxy 2-butanone 4-phosphate synthase / GTP cyclohydrolase II: ribBA.
6) 5-Amino-6-(1-D-ribitylamino)uracil + L-3,4-Dihydroxybutan-2-one 4-phosphate <=> 6,7-Dimethyl-8-(D-ribityl)lumazine. 5-Amino-6-(1-D-ribitylamino)uracil + L-3,4-Dihydroxybutan-2-one 4-phosphate <=> 6,7-Dimethyl-8-(D-ribityl)lumazine + 2 H2O + Orthophosphate (R04457, EC 2.5.1.78). Catalysed by 6,7-dimethyl-8-ribityllumazine synthase: ribH (PC1C4_16710).
7) 6,7-Dimethyl-8-(D-ribityl)lumazine <=> Riboflavin. 2 6,7-Dimethyl-8-(D-ribityl)lumazine <=> Riboflavin + 5-Amino-6-(1-D-ribitylamino)uracil (R00066, EC 2.5.1.9). Catalysed by riboflavin synthase: PC1C4_23610.
8) Riboflavin <=> FMN. ATP + Riboflavin <=> ADP + FMN (R00549, EC 2.7.1.26). Catalysed by riboflavin kinase / FMN adenylyltransferase: PC1C4_08920.
9) FMN <=> FAD. ATP + FMN <=> Diphosphate + FAD (R00161, EC 2.7.7.2). Catalysed by riboflavin kinase / FMN adenylyltransferase: PC1C4_08920.

[Deoxyribonucleotide biosynthesis, ADP/GDP/CDP/UDP => dATP/dGTP/dCTP/dUTP (module M00053, partly present)]
1) ADP <=> dADP. dADP + Thioredoxin disulfide + H2O <=> Thioredoxin + ADP (R02017, EC 1.17.4.1). Catalysed by ribonucleoside-diphosphate reductase alpha chain: PC1C4_00040.
2) dADP <=> dATP. ATP + dADP <=> ADP + dATP (R01137, EC 2.7.4.6). Catalysed by nucleoside-diphosphate kinase: PC1C4_01310.
3) New starting compound: GDP <=> dGDP. dGDP + Thioredoxin disulfide + H2O <=> GDP + Thioredoxin (R02019, EC 1.17.4.1). Catalysed by ribonucleoside-diphosphate reductase alpha chain: PC1C4_00040.
4) dGDP <=> dGTP. ATP + dGDP <=> ADP + dGTP (R01857, EC 2.7.4.6). Catalysed by nucleoside-diphosphate kinase: PC1C4_01310.
5) New starting compound: CDP <=> dCDP. dCDP + Thioredoxin disulfide + H2O <=> Thioredoxin + CDP (R02024, EC 1.17.4.1). Catalysed by ribonucleoside-diphosphate reductase alpha chain: PC1C4_00040.
6) dCDP <=> dCTP. ATP + dCDP <=> ADP + dCTP (R02326, EC 2.7.4.6). Catalysed by nucleoside-diphosphate kinase: PC1C4_01310.
7) New starting compound: UDP <=> dUDP. dUDP + Thioredoxin disulfide + H2O <=> Thioredoxin + UDP (R02018, EC 1.17.4.1). Catalysed by ribonucleoside-diphosphate reductase alpha chain: PC1C4_00040.
8) dUDP <=> dUTP. ATP + dUDP <=> ADP + dUTP (R02331, EC 2.7.4.6). Catalysed by nucleoside-diphosphate kinase: PC1C4_01310.

[KDO2-lipid A biosynthesis, Raetz pathway, LpxL-LpxM type (module M00060, partly present)]
1) UDP-N-acetyl-alpha-D-glucosamine <=> UDP-3-O-(3-hydroxytetradecanoyl)-N-acetylglucosamine. (3R)-3-Hydroxytetradecanoyl-[acyl-carrier protein] + UDP-N-acetyl-alpha-D-glucosamine <=> Acyl-carrier protein + UDP-3-O-(3-hydroxytetradecanoyl)-N-acetylglucosamine (R04567, EC 2.3.1.129). Catalysed by UDP-N-acetylglucosamine acyltransferase: PC1C4_29600.
2) UDP-3-O-(3-hydroxytetradecanoyl)-N-acetylglucosamine <=> UDP-3-O-(3-hydroxytetradecanoyl)-D-glucosamine. UDP-3-O-(3-hydroxytetradecanoyl)-N-acetylglucosamine + H2O <=> UDP-3-O-(3-hydroxytetradecanoyl)-D-glucosamine + Acetate (R04587, EC 3.5.1.108). Catalysed by UDP-3-O-[3-hydroxymyristoyl] N-acetylglucosamine deacetylase / 3-hydroxyacyl-[acyl-carrier-protein] dehydratase: lpxC_fabZ.
3) UDP-3-O-(3-hydroxytetradecanoyl)-D-glucosamine <=> UDP-2,3-bis(3-hydroxytetradecanoyl)glucosamine. UDP-3-O-(3-hydroxytetradecanoyl)-D-glucosamine + (3R)-3-Hydroxytetradecanoyl-[acyl-carrier protein] <=> UDP-2,3-bis(3-hydroxytetradecanoyl)glucosamine + Acyl-carrier protein (R04550, EC 2.3.1.191). Catalysed by UDP-3-O-[3-hydroxymyristoyl] glucosamine N-acyltransferase: lpxD (PC1C4_29580).
4) UDP-2,3-bis(3-hydroxytetradecanoyl)glucosamine <=> Lipid X. UDP-2,3-bis(3-hydroxytetradecanoyl)glucosamine + H2O <=> UMP + Lipid X (R04549, EC 3.6.1.54). Catalysed by UDP-2,3-diacylglucosamine hydrolase: PC1C4_12480.
5) UDP-2,3-bis(3-hydroxytetradecanoyl)glucosamine + Lipid X <=> Lipid A disaccharide. UDP-2,3-bis(3-hydroxytetradecanoyl)glucosamine + Lipid X <=> UDP + Lipid A disaccharide (R04606, EC 2.4.1.182). Catalysed by lipid-A-disaccharide synthase: PC1C4_10710.
6) Lipid A disaccharide <=> 2,3,2'3'-Tetrakis(3-hydroxytetradecanoyl)-D-glucosaminyl-1,6-beta-D-glucosamine 1,4'-bisphosphate. ATP + Lipid A disaccharide <=> ADP + 2,3,2'3'-Tetrakis(3-hydroxytetradecanoyl)-D-glucosaminyl-1,6-beta-D-glucosamine 1,4'-bisphosphate (R04657, EC 2.7.1.130). Catalysed by tetraacyldisaccharide 4'-kinase: lpxK (PC1C4_05680).
7) 2,3,2'3'-Tetrakis(3-hydroxytetradecanoyl)-D-glucosaminyl-1,6-beta-D-glucosamine 1,4'-bisphosphate <=> 3-Deoxy-D-manno-octulosonyl-lipid IV(A). 2,3,2'3'-Tetrakis(3-hydroxytetradecanoyl)-D-glucosaminyl-1,6-beta-D-glucosamine 1,4'-bisphosphate + CMP-3-deoxy-D-manno-octulosonate <=> 3-Deoxy-D-manno-octulosonyl-lipid IV(A) + CMP (R04658, EC 2.4.99.12). Catalysed by 3-deoxy-D-manno-octulosonic-acid transferase: PC1C4_02830.
8) 3-Deoxy-D-manno-octulosonyl-lipid IV(A) <=> KDO2-lipid IVA. 3-Deoxy-D-manno-octulosonyl-lipid IV(A) + CMP-3-deoxy-D-manno-octulosonate <=> KDO2-lipid IVA + CMP (R05074, EC 2.4.99.13). Catalysed by 3-deoxy-D-manno-octulosonic-acid transferase: PC1C4_02830.
9) KDO2-lipid IVA <=> Lauroyl-KDO2-lipid IV(A). Reaction R05146. No gene is listed for this step.
10) Lauroyl-KDO2-lipid IV(A) <=> KDO2-lipid A. Reaction R05075. No gene is listed for this step.

[C5 isoprenoid biosynthesis, non-mevalonate pathway (module M00096, partly present)]
1) D-Glyceraldehyde 3-phosphate + Pyruvate <=> 1-Deoxy-D-xylulose 5-phosphate. Pyruvate + D-Glyceraldehyde 3-phosphate <=> 1-Deoxy-D-xylulose 5-phosphate + CO2 (R05636, EC 2.2.1.7). Catalysed by 1-deoxy-D-xylulose-5-phosphate synthase: dxs (PC1C4_00120), PC1C4_08840.
2) 1-Deoxy-D-xylulose 5-phosphate <=> 2-C-Methyl-D-erythritol 4-phosphate. 2-C-Methyl-D-erythritol 4-phosphate + NADP+ <=> 1-Deoxy-D-xylulose 5-phosphate + NADPH + H+ (R05688, EC 1.1.1.267). Catalysed by 1-deoxy-D-xylulose-5-phosphate reductoisomerase: dxr (PC1C4_00430).
3) 2-C-Methyl-D-erythritol 4-phosphate <=> 4-(Cytidine 5'-diphospho)-2-C-methyl-D-erythritol. 2-C-Methyl-D-erythritol 4-phosphate + CTP <=> 4-(Cytidine 5'-diphospho)-2-C-methyl-D-erythritol + Diphosphate (R05633, EC 2.7.7.60). Catalysed by 2-C-methyl-D-erythritol 4-phosphate cytidylyltransferase: ispD (PC1C4_01330).
